One subsystem of KBase model GCF_000015245.1, a genome-scale metabolic model of Shewanella amazonensis SB2B: 13 reactions and 15 genes.
The model file names no subsystems; reactions are grouped by the subsystem or pathway that their identifiers have in BiGG, VMH, KEGG or MetaCyc, so a group may be only a fragment of its pathway.

reaction | equation | compartment | EC | gene rule | PMID
N-Acetyl-D-glucosamine-6-phosphate amidohydrolase | H2O + N-Acetyl-D-glucosamine 6-phosphate <-> Acetate + D-Glucosamine phosphate | cytosol | 3.5.1.25 | SAMA_RS04935 and SAMA_RS06275 | -
D-glucosamine-6-phosphate aminohydrolase (ketol isomerizing) | H2O + D-Glucosamine phosphate -> NH3 + D-fructose-6-phosphate | cytosol | 3.5.99.6 | SAMA_RS04930 | -
D-Glucosamine 1-phosphate 1,6-phosphomutase | D-Glucosamine1-phosphate <-> D-Glucosamine phosphate | cytosol | 5.4.2.10 | SAMA_RS11755 and SAMA_RS04995 | -
UDP-N-acetylmuramate:NADP+ oxidoreductase | NADP + UDP-MurNAc <-> NADPH + H+ + UDP-N-acetylglucosamine enolpyruvate | cytosol | 1.1.1.158, 1.3.1.98 | SAMA_RS01020 | -
Phosphoenolpyruvate:UDP-N-acetyl-D-glucosamine 1-carboxyvinyl-transferase | UDP-N-acetylglucosamine + Phosphoenolpyruvate <-> Phosphate + UDP-N-acetylglucosamine enolpyruvate | cytosol | 2.5.1.7 | SAMA_RS16045 | -
chitobiose N-acetylglucosaminohydrolase | H2O + Chitobiose -> 2 N-Acetyl-D-glucosamine | cytosol | 3.2.1.52 | SAMA_RS04920 | -
Acetyl-CoA:D-glucosamine-1-phosphate N-acetyltransferase | Acetyl-CoA + D-Glucosamine1-phosphate -> CoA + H+ + N-Acetyl-D-glucosamine1-phosphate | cytosol | 2.3.1.157 | SAMA_RS18935 | -
UTP:N-acetyl-alpha-D-glucosamine-1-phosphate uridylyltransferase | UTP + N-Acetyl-D-glucosamine1-phosphate <-> PPi + UDP-N-acetylglucosamine | cytosol | 2.7.7.23 | SAMA_RS18935 | -
UDP-N-acetyl-D-glucosamine 2-epimerase | H2O + UDP-N-acetylglucosamine -> UDP + N-Acetyl-D-mannosamine | cytosol | 3.2.1.183, 5.1.3.14 | SAMA_RS11845 and SAMA_RS12205 | -
phosphoenolpyruvate:N-acetyl-D-mannosamine C-(1-carboxyvinyl)transferase (phosphate-hydrolysing, 2-carboxy-2-oxoethyl-forming) | H2O + Phosphoenolpyruvate + N-Acetyl-D-mannosamine -> Phosphate + Neu5Ac | cytosol | 2.5.1.56, 4.1.3.19 | SAMA_RS12200 | -
CTP:N-acetylneuraminate cytidylyltransferase | CTP + Neu5Ac -> PPi + H+ + CMP-N-acetylneuraminate | cytosol | 2.7.7.43 | SAMA_RS12225 | -
UDP-N-acetyl-D-glucosamine 4-epimerase | UDP-N-acetylglucosamine <-> UDP-N-acetyl-D-galactosamine | cytosol | 5.1.3.2, 5.1.3.7 | SAMA_RS11785 and SAMA_RS11665 | -
UDP-N-acetyl-D-glucosamine 2-epimerase | UDP-N-acetylglucosamine <-> UDP-N-acetyl-D-mannosamine | cytosol | 5.1.3.14 | SAMA_RS11845 and SAMA_RS12205 | -

Subsystem: Amino sugar and nucleotide sugar metabolism